Core_model_1_0_0_alpha (Subasree514/Flux_Simulations): NAD(P)/NADPH interconversion
Organism: an organism or community that the file does not name
4 reactions.

reaction | equation | compartment | EC | gene rule | PMID
NADH-DEHYDROG-A-RXN:NADH dehydrogenase (ubiquinone) | 5 H+ [mitochondrion] + UBIQUINONE [mitochondrion innermembrane interacting with inter membrane space] + NADH [mitochondrion] → 4 H+ [cytoplasm] + UBIQUINOL [mitochondrion innermembrane interacting with inter membrane space] + NAD [mitochondrion] | several | 1.6.5.3 | - | -
NADH-DEHYDROG-A-RXN:NADH dehydrogenase (ubiquinone) | 5 H+ [mitochondrion] + UBIQUINONE [mitochondrion innermembrane interacting with cristal space] + NADH [mitochondrion] → 4 H+ [mitochondrial intermembrane space] + UBIQUINOL [mitochondrion innermembrane interacting with cristal space] + NAD [mitochondrion] | several | 1.6.5.3 | - | -
NADH-KINASE-RXN:NIL | ATP + NADH → H+ + NADPH + ADP | cytoplasm | 2.7.1.86 | - | -
RXN-7703:NIL | NADP + H2O → NAD + Pi | cytoplasm | 3.1.3.- | - | -